Carbapenem biosynthesis - Bacillus amyloliquefaciens LL3
KEGG pathway bql00332
Organism: Bacillus amyloliquefaciens LL3 (Prokaryotes > Bacteria > Bacilli > Bacillus)
Projected from a reference pathway through KEGG orthologs, so not all of it need apply to this organism.
Class: Metabolism > Biosynthesis of other secondary metabolites

[Reactions]
  L-Glutamate => L-Glutamyl 5-phosphate. ATP + L-Glutamate <=> ADP + L-Glutamyl 5-phosphate (R00239, EC 2.7.2.11). Catalysed by glutamate 5-kinase: proB (LL3_01411), proJ (LL3_02046).
  L-Glutamyl 5-phosphate => L-Glutamate 5-semialdehyde. L-Glutamate 5-semialdehyde + Orthophosphate + NADP+ <=> L-Glutamyl 5-phosphate + NADPH + H+ (R03313, EC 1.2.1.41). Catalysed by glutamate-5-semialdehyde dehydrogenase: proA (LL3_01412).
